Cardiolipin Biosynthesis CL(i-12:0/i-13:0/a-13:0/a-17:0) (SMP0051407, PW052315)

Organism: Homo sapiens
Category: Disease

Reactions and transport:
1. NADH + Dihydroxyacetone phosphate + Hydrogen Ion => NAD + Glycerol 3-phosphate; enzyme: Glycerol-3-phosphate dehydrogenase [NAD(+)], cytoplasmic (GPD1)
2. Isododecanoyl-CoA + Glycerol 3-phosphate => Coenzyme A + LPA(i-12:0/0:0); enzyme: Glycerol-3-phosphate acyltransferase 1, mitochondrial (GPAM)
3. LPA(i-12:0/0:0) + Isotridecanoyl-CoA => PA(i-12:0/i-13:0) + Coenzyme A; enzyme: 1-acyl-sn-glycerol-3-phosphate acyltransferase epsilon (AGPAT5)
4. PA(i-12:0/i-13:0) + Cytidine triphosphate => Pyrophosphate + CDP-DG(i-12:0/i-13:0); enzyme: Phosphatidate cytidylyltransferase 2 (CDS2); EC 2.7.7.41
5. CDP-DG(i-12:0/i-13:0) + Glycerol 3-phosphate => Cytidine monophosphate + PGP(i-12:0/i-13:0); enzyme: CDP-diacylglycerol--glycerol-3-phosphate 3-phosphatidyltransferase, mitochondrial (PGS1); EC 2.7.8.5
6. Water + PGP(i-12:0/i-13:0) => PG(i-12:0/i-13:0) + Phosphate; enzyme: Phosphatidylglycerophosphatase and protein-tyrosine phosphatase 1 (PTPMT1)
7. CDP-DG(a-13:0/a-17:0) + PG(i-12:0/i-13:0) => Cytidine monophosphate + CL(i-12:0/i-13:0/a-13:0/a-17:0); enzyme: Cardiolipin synthase (CRLS1)

Linked pathways:
Glycolysis via Dihydroxyacetone phosphate

Proteins:
Phosphatidate cytidylyltransferase 2 (CDS2, O95674); Cardiolipin synthase (CRLS1, Q9UJA2); CDP-diacylglycerol--glycerol-3-phosphate 3-phosphatidyltransferase, mitochondrial (PGS1, Q32NB8); Glycerol-3-phosphate acyltransferase 1, mitochondrial (GPAM, Q9HCL2); Glycerol-3-phosphate dehydrogenase [NAD(+)], cytoplasmic (GPD1, P21695); Phosphatidylglycerophosphatase and protein-tyrosine phosphatase 1 (PTPMT1, Q8WUK0); 1-acyl-sn-glycerol-3-phosphate acyltransferase epsilon (AGPAT5, Q9NUQ2)

Metabolites:
CDP-DG(a-13:0/a-17:0); CDP-DG(i-12:0/i-13:0); CL(i-12:0/i-13:0/a-13:0/a-17:0); Coenzyme A; Cytidine monophosphate; Cytidine triphosphate; Dihydroxyacetone phosphate; Glycerol 3-phosphate; Hydrogen Ion; Isododecanoyl-CoA; Isotridecanoyl-CoA; LPA(i-12:0/0:0); NAD; NADH; PA(i-12:0/i-13:0); PG(i-12:0/i-13:0); PGP(i-12:0/i-13:0); Phosphate; Pyrophosphate; Water

Description:
Cardiolipin (CL) is an important component of the inner mitochondrial membrane where it constitutes about 20% of the total lipid composition. It is essential for the optimal function of numerous enzymes that are involved in mitochondrial energy metabolism. (Wikipedia) Cardiolipin biosynthesis occurs mainly in the mitochondria, but there also exists an alternative synthesis route for CDP-diacylglycerol that takes place in the endoplasmic reticulum. This second route may supplement this pathway. All membrane-localized enzymes are coloured dark green in the image. First, dihydroxyacetone phosphate (or glycerone phosphate) from glycolysis is used by the cytosolic enzyme glycerol-3-phosphate dehydrogenase [NAD(+)] to synthesize sn-glycerol 3-phosphate. Second, the mitochondrial outer membrane enzyme glycerol-3-phosphate acyltransferase esterifies an acyl-group to the sn-1 position of sn-glycerol 3-phosphate to form 1-acyl-sn-glycerol 3-phosphate (lysophosphatidic acid or LPA). Third, the enzyme 1-acyl-sn-glycerol-3-phosphate acyltransferase converts LPA into phosphatidic acid (PA or 1,2-diacyl-sn-glycerol 3-phosphate) by esterifying an acyl-group to the sn-2 position of the glycerol backbone. PA is then transferred to the inner mitochondrial membrane to continue cardiolipin synthesis. Fourth, magnesium-dependent phosphatidate cytidylyltransferase catalyzes the conversion of PA into CDP-diacylglycerol. Fifth, CDP-diacylglycerol--glycerol-3-phosphate 3-phosphatidyltransferase synthesizes phosphatidylglycerophosphate (PGP). Sixth, phosphatidylglycerophosphatase and protein-tyrosine phosphatase dephosphorylates PGP to form phosphatidylglycerol (PG). Last, cardiolipin synthase catalyzes the synthesis of cardiolipin by transferring a phosphatidyl group from a second CDP-diacylglycerol to PG. It requires a divalent metal cation cofactor. Newly synthesized cardiolipins undergo remodeling, a process carried out by the enzyme tafazzin. A mutated tafazzin gene disrupts this post-synthetic remodeling and causes Barth syndrome (BTHS), an X-linked human disease (PMID: 16973164). BTHS patients seem to lack acyl specificity and consequently, many potential cardiolipin species can exist (PMID: 16226238).

References:
PMID 16678169, PMID 21173190, PMID 22409430, PMID 18238778, PMID 16460752, PMID 24549054, PMID 7772607, PMID 14702039, PMID 17974005